One subsystem of SGB_021 (petemeng/metagenomics-best-practices), a genome-scale metabolic model of an organism or community that the file does not name: 6 reactions and 2 genes.

1. ATP:thymidine 5'-phosphotransferase, EC 2.7.1.145, 2.7.1.21
   ATP + Thymidine => H+ + ADP + dTMP  (cytosol)
   Genes: SGB_021__k141_40422_12
   KEGG R01567; MetaNetX MNXR104885

2. TMDSf, EC 2.1.1.45
   5-10-Methylenetetrahydrofolate + dUMP + FMNH2 <=> H+ + FMN + Tetrahydrofolate + dTMP  (cytosol)
   Genes: SGB_021__k141_20368_13

3. ATP:deoxyuridine 5'-phosphotransferase, EC 2.7.1.145, 2.7.1.21
   ATP + Deoxyuridine => H+ + ADP + dUMP  (cytosol)
   Genes: SGB_021__k141_40422_12
   KEGG R02099; MetaNetX MNXR97817

4. 5,10-Methylenetetrahydrofolate:dUMP C-methyltransferase, EC 2.1.1.45
   5-10-Methylenetetrahydrofolate + dUMP => Dihydrofolate + dTMP  (cytosol)
   Genes: SGB_021__k141_20368_13
   KEGG R02101; MetaNetX MNXR104889

5. ATP:deoxynucleoside 5'-phosphotransferase, EC 2.7.1.145, 2.7.1.21
   ATP + Deoxynucleoside <=> ADP + Deoxynucleoside 5'-phosphate  (cytosol)
   Genes: SGB_021__k141_40422_12
   KEGG R05806; MetaNetX MNXR109850

6. ATP:5-fluorodeoxyuridine 5'-phosphotransferase, EC 2.7.1.145, 2.7.1.21
   ATP + Floxuridine => ADP + 5-Fluorodeoxyuridine monophosphate  (cytosol)
   Genes: SGB_021__k141_40422_12
   KEGG R08233; MetaNetX MNXR111793

Subsystem: pyrimidine deoxyribonucleosides salvage